One carbon pool by folate in Acetobacterium woodii (strain ATCC 29683 / DSM 1030 / JCM 2381 / KCTC 1655)
Subsystem of Path2Models BMID000000140582, a genome-scale metabolic model of Acetobacterium woodii (strain ATCC 29683 / DSM 1030 / JCM 2381 / KCTC 1655). It holds 23 reactions and 26 genes.
The model assigns no subsystems; reactions are grouped by the KEGG pathway of their KEGG reaction, so a group may be only a fragment of its pathway. Arrows are two-way because the pipeline did not curate directions.

reaction | equation | compartment | EC | gene rule | PMID
5,10-methylenetetrahydrofolate,NADPH:dUMP C-methyltransferase | H(+) + (6R)-5,10-methylenetetrahydrofolate + dUMP + NADPH ⇌ dTMP + NADP(+) + (6S)-5,6,7,8-tetrahydrofolate | intracellular | 2.1.1.148 | Awo_c11000 | -
5,10-Methylenetetrahydrofolate:dUMP C-methyltransferase | (6R)-5,10-methylenetetrahydrofolate + dUMP ⇌ dTMP + dihydrofolate(2-) | intracellular | 2.1.1.45 | Awo_c15950 or MetaCyc_GI4Q_1593_MONOMER | -
5,6,7,8-tetrahydrofolate:NADP+ oxidoreductase | H(+) + dihydrofolate(2-) + NADPH ⇌ NADP(+) + (6S)-5,6,7,8-tetrahydrofolate | intracellular | 1.5.1.3 | MetaCyc_GI4Q_2298_MONOMER | -
5,10-methylenetetrahydrofolate:NADP+ oxidoreductase | (6R)-5,10-methylenetetrahydrofolate + NADP(+) ⇌ (6R)-5,10-methenyltetrahydrofolate + NADPH | intracellular | 1.5.1.5 | Awo_c09280 or MetaCyc_GI4Q_926_MONOMER | -
R04326 | H2O + N(1)-(5-phospho-D-ribosyl)glycinamide(1-) + (6R)-5,10-methenyltetrahydrofolate ⇌ 2 H(+) + N(2)-formyl-N(1)-(5-phospho-D-ribosyl)glycinamide(2-) + (6S)-5,6,7,8-tetrahydrofolate | intracellular | 2.1.2.2 | Awo_c16380 | -
10-Formyltetrahydrofolate:5'-phosphoribosylglycinamide formyltransferase | H(+) + N(2)-formyl-N(1)-(5-phospho-D-ribosyl)glycinamide(2-) + (6S)-5,6,7,8-tetrahydrofolate ⇌ 10-formyltetrahydrofolate(2-) + N(1)-(5-phospho-D-ribosyl)glycinamide(1-) | intracellular | 2.1.2.2 | Awo_c16380 or Awo_c08040 or Awo_c09260 or Awo_c16390 or MetaCyc_GI4Q_1636_MONOMER | -
10-Formyltetrahydrofolate:5'-phosphoribosyl-5-amino-4-imidazolecarboxamide formyltransferase | 10-formyltetrahydrofolate(2-) + 5-amino-1-(5-phospho-D-ribosyl)imidazole-4-carboxamide(2-) ⇌ 5-formamido-1-(5-phospho-D-ribosyl)imidazole-4-carboxamide(2-) + (6S)-5,6,7,8-tetrahydrofolate | intracellular | 2.1.2.3 | Awo_c16390 or Awo_c08040 or Awo_c09260 or Awo_c16380 or MetaCyc_GI4Q_1637_MONOMER | -
5,10-Methylenetetrahydrofolate:glycine hydroxymethyltransferase | (6R)-5,10-methylenetetrahydrofolate + H2O + glycine ⇌ L-serine + (6S)-5,6,7,8-tetrahydrofolate | intracellular | 2.1.2.1 | Awo_c14260 or Awo_c32800 or MetaCyc_GI4Q_1424_MONOMER | -
S-aminomethyldihydrolipoylprotein:(6S)-tetrahydrofolate aminomethyltransferase (ammonia-forming) | NH4(+) + dihydrolipoylprotein + (6R)-5,10-methylenetetrahydrofolate ⇌ (6S)-5,6,7,8-tetrahydrofolate + S(8)-aminomethyldihydrolipoylprotein | intracellular | 2.1.2.10 | Awo_c32800 or Awo_c14260 | -
5-Methyltetrahydrofolate:L-homocysteine S-methyltransferase | L-methionine zwitterion + (6S)-5,6,7,8-tetrahydrofolate ⇌ homocysteine zwitterion + 5-methyltetrahydrofolate(2-) | intracellular | 2.1.1.13, 2.1.1.14 | Awo_c15660 or Awo_c18280 or Awo_c22740 or Awo_c22750 or Awo_c28010 or MetaCyc_GI4Q_2799_MONOMER | -
5-methyltetrahydrofolate:ferredoxin oxidoreductase | 2 H(+) + 2 reduced ferredoxin + (6R)-5,10-methylenetetrahydrofolate ⇌ 2 oxidized ferredoxin + 5-methyltetrahydrofolate(2-) | intracellular | 1.5.7.1 | - | -
Trimethylsulfonium:tetrahydrofolate N-methyltransferase | H(+) + 5-methyltetrahydrofolate(2-) + dimethyl sulfide ⇌ trimethylsulfonium + (6S)-5,6,7,8-tetrahydrofolate | intracellular | 2.1.1.19 | - | -
10-Formyltetrahydrofolate:L-methionyl-tRNA N-formyltransferase | (6S)-5,6,7,8-tetrahydrofolate + N-formylmethionyl-tRNA(fMet) ⇌ 10-formyltetrahydrofolate(2-) + Met-tRNA(Met) | intracellular | 2.1.2.9 | Awo_c21610 | -
5,10-Methenyltetrahydrofolate 5-hydrolase (decyclizing) | H2O + (6R)-5,10-methenyltetrahydrofolate ⇌ H(+) + 10-formyltetrahydrofolate(2-) | intracellular | 3.5.4.9, 6.3.4.3 | Awo_c09280 or MetaCyc_GI4Q_925_MONOMER | -
Formate:tetrahydrofolate ligase (ADP-forming) | ATP + formate + (6S)-5,6,7,8-tetrahydrofolate ⇌ 10-formyltetrahydrofolate(2-) + ADP + phosphate | intracellular | 3.5.4.9, 6.3.4.3 | Awo_c08040 or Awo_c09260 or Awo_c16380 or Awo_c16390 or MetaCyc_GI4Q_924_MONOMER | -
10-Formyltetrahydrofolate amidohydrolase | H2O + 10-formyltetrahydrofolate(2-) ⇌ H(+) + formate + (6S)-5,6,7,8-tetrahydrofolate | intracellular | 3.5.1.10 | - | -
5,10-Methylenetetrahydrofolate:D-alanine 2-hydroxymethyltransferase | D-alanine zwitterion + (6R)-5,10-methylenetetrahydrofolate + H2O ⇌ 2-methylserine zwitterion + (6S)-5,6,7,8-tetrahydrofolate | intracellular | 2.1.2.7 | Awo_c14260 or Awo_c32800 | -
5-Formiminotetrahydrofolate:glycine N-formiminotransferase | glycine + 5-formimidoyltetrahydrofolate(2-) ⇌ N-formimidoylglycine zwitterion + (6S)-5,6,7,8-tetrahydrofolate | intracellular | 2.1.2.4 | MetaCyc_GI4Q_226_MONOMER | -
5-methyltetrahydrofolate:NAD+ oxidoreductase | H(+) + NADH(2-) + (6R)-5,10-methylenetetrahydrofolate ⇌ 5-methyltetrahydrofolate(2-) + NAD(+) | intracellular | 1.5.1.20 | MetaCyc_GI4Q_2799_MONOMER | -
5,10-methylenetetrahydrofolate:NAD+ oxidoreductase | (6R)-5,10-methylenetetrahydrofolate + NAD(+) ⇌ NADH(2-) + (6R)-5,10-methenyltetrahydrofolate | intracellular | 1.5.1.15, 1.5.1.5 | Awo_c09280 or MetaCyc_GI4Q_926_MONOMER | -
5-Formyltetrahydrofolate cyclo-ligase (ADP-forming) | H(+) + ATP + 5-Formyltetrahydrofolate ⇌ H(+) + (6R)-5,10-methenyltetrahydrofolate + ADP + phosphate | intracellular | 6.3.3.2 | Awo_c29770 | -
S-Aminomethyldihydrolipoylprotein:(6S)-tetrahydrofolate aminomethyltransferase (ammonia-forming) | H2O + (6R)-5,10-methenyltetrahydrofolate ⇌ H(+) + 5-Formyltetrahydrofolate | intracellular | 2.1.2.10 | Awo_c32800 | -
5-Formiminotetrahydrofolate ammonia-lyase (cyclizing) | 2 H(+) + 5-formimidoyltetrahydrofolate(2-) ⇌ NH4(+) + (6R)-5,10-methenyltetrahydrofolate | intracellular | 4.3.1.4 | MetaCyc_GI4Q_925_MONOMER | -

Genes: Awo_c16380, Awo_c08040, Awo_c09260, Awo_c16390, MetaCyc_GI4Q_1636_MONOMER, MetaCyc_GI4Q_1637_MONOMER, Awo_c11000, Awo_c15950, MetaCyc_GI4Q_1593_MONOMER, Awo_c14260, Awo_c32800, MetaCyc_GI4Q_1424_MONOMER, Awo_c15660, Awo_c18280, Awo_c22740, Awo_c22750, Awo_c28010, MetaCyc_GI4Q_2799_MONOMER, Awo_c09280, MetaCyc_GI4Q_925_MONOMER, MetaCyc_GI4Q_926_MONOMER, Awo_c29770, Awo_c21610, MetaCyc_GI4Q_924_MONOMER, MetaCyc_GI4Q_226_MONOMER, MetaCyc_GI4Q_2298_MONOMER